One subsystem of Path2Models BMID000000141128, a genome-scale metabolic model of Pantoea sp. (strain At-9b): 2 reactions and 2 genes.
The model assigns no subsystems; reactions are grouped by the KEGG pathway of their KEGG reaction, so a group may be only a fragment of its pathway. Arrows are two-way because the pipeline did not curate directions.

1. R07809_c, EC 3.2.1.52
   H2O + MNXM9280 <-> N-acetyl-D-galactosamine + MNXM9325  (intracellular)
   Genes: Pat9b_0527 or Pat9b_2624

2. R07810_c, EC 3.2.1.52
   H2O + MNXM7904 <-> N-acetyl-D-galactosamine + MNXM9325  (intracellular)
   Genes: Pat9b_0527 or Pat9b_2624

Subsystem: Glycosaminoglycan degradation